KBase model GCF_001011035.1: Fatty acid biosynthesis
Organism: Streptomyces sp. CNQ-509
36 reactions and 59 genes.
The model file names no subsystems; reactions are grouped by the subsystem or pathway that their identifiers have in BiGG, VMH, KEGG or MetaCyc, so a group may be only a fragment of its pathway.

reaction | equation | compartment | EC | gene rule | PMID
rxn05353_c0: Butyryl-[acyl-carrier protein]:malonyl-CoA C-acyltransferase(decarboxylating, oxoacyl- and enoyl-reducing and thioester-hydrolysing) | NADPH + 2 H+ + But-2-enoyl-[acyl-carrier protein] => NADP + Butyryl-ACP | cytosol | 1.3.1.10 | AA958_RS23695 | -
rxn05346_c0: butyryl-[acyl-carrier protein]:malonyl-[acyl-carrier-protein] C-acyltransferase (decarboxylating) | Butyryl-ACP + Malonyl-acyl-carrierprotein- => CO2 + 3-Oxohexanoyl-[acp] + ACP | cytosol | 2.3.1.179, 2.3.1.180, 2.3.1.41 | AA958_RS08190 and AA958_RS31585 and AA958_RS00700 and AA958_RS08180 and AA958_RS20920 and AA958_RS14835 | -
rxn05337_c0: (3R)-3-Hydroxyhexanoyl-[acyl-carrier-protein]:NADP+ oxidoreductase | NADP + D-3-Hydroxyhexanoyl-[acp] <=> NADPH + 3-Oxohexanoyl-[acp] | cytosol | 1.1.1.100, 2.3.1.85, 2.3.1.86 | AA958_RS29315 and AA958_RS23860 and AA958_RS17095 and AA958_RS11560 and AA958_RS30650 and AA958_RS33570 and AA958_RS03000 and AA958_RS33805 and AA958_RS24355 and AA958_RS01250 and AA958_RS12545 and AA958_RS27630 and AA958_RS13905 and AA958_RS05205 and AA958_RS21590 and AA958_RS30875 and AA958_RS30320 and AA958_RS02800 and AA958_RS24050 and AA958_RS06995 and AA958_RS29185 | -
rxn05458_c0: [Acyl-carrier-protein] acetyltransferase | CoA + H+ + hexadecanoyl-acp <=> Palmitoyl-CoA + ACP | cytosol | - | AA958_RS20925 and AA958_RS00725 and AA958_RS29310 and AA958_RS00650 and AA958_RS00630 and AA958_RS00675 and AA958_RS00670 and AA958_RS08175 and AA958_RS00665 and AA958_RS29300 and AA958_RS04245 and AA958_RS00720 | -
rxn05465_c0: Malonyl-CoA:[acyl-carrier-protein] S-malonyltransferase | H+ + Malonyl-CoA + ACP <=> CoA + Malonyl-acyl-carrierprotein- | cytosol | 2.3.1.39, 2.3.1.85, 2.3.1.86 | AA958_RS20925 and AA958_RS00650 and AA958_RS00675 and AA958_RS00725 and AA958_RS29310 and AA958_RS00630 and AA958_RS00670 and AA958_RS08175 and AA958_RS00665 and AA958_RS29300 and AA958_RS04245 and AA958_RS00720 | -
rxn05350_c0: hexanoyl-[acyl-carrier protein]:malonyl-[acyl-carrier-protein] C-acyltransferase (decarboxylating) | H+ + Hexanoyl-ACP + Malonyl-acyl-carrierprotein- => CO2 + 3-oxooctanoyl-acp + ACP | cytosol | 2.3.1.179, 2.3.1.180, 2.3.1.41 | AA958_RS08190 and AA958_RS31585 and AA958_RS00700 and AA958_RS08180 and AA958_RS20920 and AA958_RS14835 | -
rxn05341_c0: (3R)-3-Hydroxyoctanoyl-[acyl-carrier-protein]:NADP+ oxidoreductase | NADP + (R)-3-Hydroxyoctanoyl-[acyl-carrier protein] <=> NADPH + H+ + 3-oxooctanoyl-acp | cytosol | 1.1.1.100, 2.3.1.85, 2.3.1.86 | AA958_RS29315 and AA958_RS23860 and AA958_RS17095 and AA958_RS11560 and AA958_RS30650 and AA958_RS33570 and AA958_RS33805 and AA958_RS03000 and AA958_RS24355 and AA958_RS01250 and AA958_RS12545 and AA958_RS27630 and AA958_RS13905 and AA958_RS05205 and AA958_RS30320 and AA958_RS30875 and AA958_RS21590 and AA958_RS02800 and AA958_RS24050 and AA958_RS06995 and AA958_RS29185 | -
rxn05349_c0: acetyl-CoA:[acyl-carrier-protein] S-acetyltransferase | Acetyl-CoA + ACP <=> CoA + Acetyl-ACP | cytosol | 2.3.1.179, 2.3.1.180, 2.3.1.38 | AA958_RS08190 and AA958_RS31585 and AA958_RS00700 and AA958_RS08180 and AA958_RS20920 and AA958_RS14835 | -
rxn05347_c0: Acyl-[acyl-carrier-protein]:malonyl-[acyl-carrier-protein] C-acyltransferase (decarboxylating) | Malonyl-acyl-carrierprotein- + Acetyl-ACP => CO2 + Acetoacetyl-ACP + ACP | cytosol | 2.3.1.179, 2.3.1.180, 2.3.1.41 | AA958_RS08190 and AA958_RS31585 and AA958_RS00700 and AA958_RS08180 and AA958_RS20920 and AA958_RS14835 | -
rxn05339_c0: (3R)-3-Hydroxybutanoyl-[acyl-carrier protein]:NADP+ oxidoreductase | NADP + (R)-3-Hydroxybutanoyl-[acyl-carrier protein] <=> NADPH + Acetoacetyl-ACP | cytosol | 1.1.1.100, 2.3.1.85, 2.3.1.86 | AA958_RS29315 and AA958_RS23860 and AA958_RS17095 and AA958_RS11560 and AA958_RS30650 and AA958_RS33570 and AA958_RS33805 and AA958_RS03000 and AA958_RS24355 and AA958_RS01250 and AA958_RS12545 and AA958_RS27630 and AA958_RS13905 and AA958_RS05205 and AA958_RS30320 and AA958_RS30875 and AA958_RS21590 and AA958_RS02800 and AA958_RS24050 and AA958_RS06995 and AA958_RS29185 | -
rxn09436_c0: fatty-acyl-ACP synthase (n-C14:0ACP), mitochondrial | H2O + 2 NADP + CO2 + Myristoyl-ACP + ACP => 2 NADPH + 2 H+ + Dodecanoyl-ACP + Malonyl-acyl-carrierprotein- | cytosol | - | - | -
rxn05345_c0: dodecanoyl-[acyl-carrier-protein]:malonyl-[acyl-carrier-protein] C-acyltransferase (decarboxylating) | Dodecanoyl-ACP + Malonyl-acyl-carrierprotein- => CO2 + 3-oxotetradecanoyl-acp + ACP | cytosol | 2.3.1.179, 2.3.1.180, 2.3.1.41 | AA958_RS08190 and AA958_RS31585 and AA958_RS00700 and AA958_RS08180 and AA958_RS20920 and AA958_RS14835 | -
rxn05342_c0: (3R)-3-Hydroxytetradecanoyl-[acyl-carrier-protein]:NADP+ oxidoreductase | NADP + HMA <=> NADPH + 3-oxotetradecanoyl-acp | cytosol | 1.1.1.100, 2.3.1.85, 2.3.1.86 | AA958_RS29315 and AA958_RS23860 and AA958_RS17095 and AA958_RS11560 and AA958_RS30650 and AA958_RS33570 and AA958_RS03000 and AA958_RS33805 and AA958_RS24355 and AA958_RS01250 and AA958_RS12545 and AA958_RS27630 and AA958_RS13905 and AA958_RS05205 and AA958_RS21590 and AA958_RS30320 and AA958_RS30875 and AA958_RS02800 and AA958_RS24050 and AA958_RS06995 and AA958_RS29185 | -
rxn05348_c0: Decanoyl-[acyl-carrier protein]:malonyl-[acyl-carrier-protein] C-acyltransferase (decarboxylating) | Decanoyl-ACP + Malonyl-acyl-carrierprotein- => CO2 + 3-oxododecanoyl-acp + ACP | cytosol | 2.3.1.179, 2.3.1.180, 2.3.1.41 | AA958_RS08190 and AA958_RS31585 and AA958_RS00700 and AA958_RS08180 and AA958_RS20920 and AA958_RS14835 | -
rxn05340_c0: (3R)-3-Hydroxydodecanoyl-[acyl-carrier-protein]:NADP+ oxidoreductase | NADP + D-3-Hydroxydodecanoyl-[acp] <=> NADPH + 3-oxododecanoyl-acp | cytosol | 1.1.1.100, 2.3.1.85, 2.3.1.86 | AA958_RS29315 and AA958_RS23860 and AA958_RS17095 and AA958_RS11560 and AA958_RS30650 and AA958_RS33570 and AA958_RS03000 and AA958_RS33805 and AA958_RS24355 and AA958_RS01250 and AA958_RS12545 and AA958_RS27630 and AA958_RS13905 and AA958_RS05205 and AA958_RS21590 and AA958_RS30875 and AA958_RS30320 and AA958_RS02800 and AA958_RS24050 and AA958_RS06995 and AA958_RS29185 | -
rxn05344_c0: Tetradecanoyl-[acyl-carrier protein]:malonyl-[acyl-carrier-protein] C-acyltransferase (decarboxylating) | Myristoyl-ACP + Malonyl-acyl-carrierprotein- => CO2 + 3-oxohexadecanoyl-acp + ACP | cytosol | 2.3.1.179, 2.3.1.180, 2.3.1.41 | AA958_RS08190 and AA958_RS31585 and AA958_RS00700 and AA958_RS08180 and AA958_RS20920 and AA958_RS14835 | -
rxn05336_c0: (3R)-3-Hydroxypalmitoyl-[acyl-carrier-protein]:NADP+ oxidoreductase | NADP + R-3-hydroxypalmitoyl-acyl-carrierprotein- <=> NADPH + 3-oxohexadecanoyl-acp | cytosol | 1.1.1.100, 2.3.1.85, 2.3.1.86 | AA958_RS29315 and AA958_RS23860 and AA958_RS17095 and AA958_RS11560 and AA958_RS30650 and AA958_RS33570 and AA958_RS03000 and AA958_RS33805 and AA958_RS24355 and AA958_RS01250 and AA958_RS12545 and AA958_RS27630 and AA958_RS13905 and AA958_RS05205 and AA958_RS21590 and AA958_RS30875 and AA958_RS30320 and AA958_RS02800 and AA958_RS24050 and AA958_RS06995 and AA958_RS29185 | -
rxn05343_c0: Octanoyl-[acyl-carrier protein]:malonyl-[acyl-carrier-protein] C-acyltransferase (decarboxylating) | Octanoyl-ACP + Malonyl-acyl-carrierprotein- => CO2 + 3-oxodecanoyl-acp + ACP | cytosol | 2.3.1.179, 2.3.1.180, 2.3.1.41 | AA958_RS08190 and AA958_RS31585 and AA958_RS00700 and AA958_RS08180 and AA958_RS20920 and AA958_RS14835 | -
rxn05338_c0: (3R)-3-Hydroxydecanoyl-[acyl-carrier-protein]:NADP+ oxidoreductase | NADP + (R)-3-Hydroxydecanoyl-[acyl-carrier protein] <=> NADPH + H+ + 3-oxodecanoyl-acp | cytosol | 1.1.1.100, 2.3.1.85, 2.3.1.86 | AA958_RS29315 and AA958_RS23860 and AA958_RS17095 and AA958_RS11560 and AA958_RS30650 and AA958_RS33570 and AA958_RS03000 and AA958_RS33805 and AA958_RS24355 and AA958_RS01250 and AA958_RS12545 and AA958_RS27630 and AA958_RS13905 and AA958_RS05205 and AA958_RS21590 and AA958_RS30875 and AA958_RS30320 and AA958_RS02800 and AA958_RS24050 and AA958_RS06995 and AA958_RS29185 | -
rxn06672_c0: biotin-carboxyl-carrier-protein:carbon-dioxide ligase (ADP-forming) | ATP + H2CO3 + Holo-[carboxylase] <=> ADP + Phosphate + H+ + Carboxybiotin-carboxyl-carrier protein | cytosol | 6.3.4.14 | AA958_RS22205 | -
rxn05324_c0: Dodecanoyl-[acyl-carrier protein]:malonyl-CoA C-acyltransferase(decarboxylating, oxoacyl- and enoyl-reducing) | NADH + 2 H+ + (2E)-Dodecenoyl-[acp] => NAD + Dodecanoyl-ACP | cytosol | 1.3.1.9, 2.3.1.86 | AA958_RS05120 | -
rxn05351_c0: Tetradecanoyl-[acyl-carrier protein]:malonyl-CoA C-acyltransferase(decarboxylating, oxoacyl- and enoyl-reducing and thioester-hydrolysing) | NADPH + 2 H+ + (2E)-Tetradecenoyl-[acp] => NADP + Myristoyl-ACP | cytosol | 1.3.1.10, 2.3.1.85 | AA958_RS23695 | -
rxn05327_c0: Decanoyl-[acyl-carrier protein]:malonyl-CoA C-acyltransferase(decarboxylating, oxoacyl- and enoyl-reducing) | NADH + 2 H+ + (2E)-Decenoyl-[acp] => NAD + Decanoyl-ACP | cytosol | 1.3.1.9, 2.3.1.86 | AA958_RS05120 | -
rxn05356_c0: Decanoyl-[acyl-carrier protein]:malonyl-CoA C-acyltransferase(decarboxylating, oxoacyl- and enoyl-reducing and thioester-hydrolysing) | NADPH + 2 H+ + (2E)-Decenoyl-[acp] => NADP + Decanoyl-ACP | cytosol | 1.3.1.10, 2.3.1.85 | AA958_RS23695 | -
rxn05322_c0: Butyryl-[acyl-carrier protein]:malonyl-CoA C-acyltransferase(decarboxylating, oxoacyl- and enoyl-reducing) | NADH + 2 H+ + But-2-enoyl-[acyl-carrier protein] => NAD + Butyryl-ACP | cytosol | 1.3.1.9, 2.3.1.86 | AA958_RS05120 | -
rxn07579_c0: rxn07579 | NADH + H+ + (2E)-Octadecenoyl-[acp] <=> NAD + Stearoyl-[acyl-carrier protein] | cytosol | 1.3.1.-, 1.3.1.9 | AA958_RS05120 | -
rxn09450_c0: fatty-acid--CoA ligase (hexadecenoate), peroxisomal | ATP + CoA + hexadecenoate => PPi + AMP + Hexadecenoyl-CoA | cytosol | - | AA958_RS04235 and AA958_RS31910 and AA958_RS29195 and AA958_RS29295 and AA958_RS12555 and AA958_RS28795 and AA958_RS29305 and AA958_RS28325 and AA958_RS32560 and AA958_RS20535 and AA958_RS01395 and AA958_RS00730 and AA958_RS12300 and AA958_RS06755 and AA958_RS32915 and AA958_RS09385 and AA958_RS04720 | -
rxn05357_c0: Hexanoyl-[acyl-carrier protein]:oxoacyl- and enoyl-reducing and thioester-hydrolysing) | NADPH + H+ + (2E)-Hexenoyl-[acp] => NADP + Hexanoyl-ACP | cytosol | 1.3.1.10, 1.3.1.39, 2.3.1.85 | AA958_RS23695 | -
rxn05325_c0: Octanoyl-[acyl-carrier protein]:malonyl-CoA C-acyltransferase(decarboxylating, oxoacyl- and enoyl-reducing) | NADH + H+ + (2E)-Octenoyl-[acp] => NAD + Octanoyl-ACP | cytosol | 1.3.1.9, 2.3.1.86 | AA958_RS05120 | -
rxn00947_c0: Palmitate:CoA ligase (AMP-forming) | ATP + CoA + Palmitate => PPi + AMP + H+ + Palmitoyl-CoA | cytosol | 6.2.1.3 | AA958_RS04235 and AA958_RS31910 and AA958_RS29195 and AA958_RS29295 and AA958_RS12555 and AA958_RS28795 and AA958_RS28325 and AA958_RS32560 and AA958_RS01395 and AA958_RS00730 and AA958_RS29305 and AA958_RS12300 and AA958_RS20535 and AA958_RS06755 and AA958_RS32915 and AA958_RS09385 and AA958_RS04720 | -
rxn05354_c0: Hexadecanoyl-[acyl-carrier protein:malonyl-CoA C-acyltransferase(decarboxylating, oxoacyl- and enoyl-reducing and thioester-hydrolysing) | NADPH + H+ + (2E)-Hexadecenoyl-[acp] => NADP + hexadecanoyl-acp | cytosol | 1.3.1.10, 2.3.1.85 | AA958_RS23695 | -
rxn05355_c0: Dodecanoyl-[acyl-carrier protein]: malonyl-CoA C-acyltransferase(decarboxylating, oxoacyl- and enoyl-reducing and thioester-hydrolysing) | NADPH + 2 H+ + (2E)-Dodecenoyl-[acp] => NADP + Dodecanoyl-ACP | cytosol | 1.3.1.10, 1.3.1.39, 2.3.1.85 | AA958_RS23695 | -
rxn05328_c0: Hexadecanoyl-[acyl-carrier protein]:malonyl-CoA C-acyltransferase(decarboxylating, oxoacyl- and enoyl-reducing) | NADH + H+ + (2E)-Hexadecenoyl-[acp] => NAD + hexadecanoyl-acp | cytosol | 1.3.1.9, 2.3.1.86 | AA958_RS05120 | -
rxn05323_c0: Tetradecanoyl-[acyl-carrier protein]:malonyl-CoA C-acyltransferase(decarboxylating, oxoacyl- and enoyl-reducing) | NADH + 2 H+ + (2E)-Tetradecenoyl-[acp] => NAD + Myristoyl-ACP | cytosol | 1.3.1.9, 2.3.1.86 | AA958_RS05120 | -
rxn05352_c0: Octanoyl-[acyl-carrier protein]:malonyl-CoA C-acyltransferase(decarboxylating, oxoacyl- and enoyl-reducing and thioester-hydrolysing) | NADPH + H+ + (2E)-Octenoyl-[acp] => NADP + Octanoyl-ACP | cytosol | 1.3.1.10, 1.3.1.39, 2.3.1.85 | AA958_RS23695 | -
rxn05326_c0: Hexanoyl-[acyl-carrier protein]:malonyl-CoA C-acyltransferase(decarboxylating, oxoacyl- and enoyl-reducing) | NADH + H+ + (2E)-Hexenoyl-[acp] => NAD + Hexanoyl-ACP | cytosol | 1.3.1.9, 2.3.1.86 | AA958_RS05120 | -

Genes: AA958_RS23695, AA958_RS08190, AA958_RS31585, AA958_RS00700, AA958_RS08180, AA958_RS20920, AA958_RS14835, AA958_RS22205, AA958_RS05120, AA958_RS20925, AA958_RS00725, AA958_RS29310, AA958_RS00650, AA958_RS00630, AA958_RS00675, AA958_RS00670, AA958_RS08175, AA958_RS00665, AA958_RS29300, AA958_RS04245, AA958_RS00720, AA958_RS29315, AA958_RS23860, AA958_RS17095, AA958_RS11560, AA958_RS30650, AA958_RS33570, AA958_RS03000, AA958_RS33805, AA958_RS24355, AA958_RS01250, AA958_RS12545, AA958_RS27630, AA958_RS13905, AA958_RS05205, AA958_RS21590, AA958_RS30875, AA958_RS30320, AA958_RS02800, AA958_RS24050, AA958_RS06995, AA958_RS29185, AA958_RS04235, AA958_RS31910, AA958_RS29195, AA958_RS29295, AA958_RS12555, AA958_RS28795, AA958_RS29305, AA958_RS28325, AA958_RS32560, AA958_RS20535, AA958_RS01395, AA958_RS00730, AA958_RS12300, AA958_RS06755, AA958_RS32915, AA958_RS09385, AA958_RS04720